One subsystem of AGORA2 Enterococcus faecalis B1843, a genome-scale metabolic model of Enterococcus faecalis B1843, version 2.01: 12 reactions and 12 genes.

reaction | equation | compartment | EC | gene rule | PMID
5aizc decarboxylase | 5-amino-1-(5-phospho-D-ribosyl)imidazole-4-carboxylate + H+ => 5-amino-1-(5-phospho-D-ribosyl)imidazole + CO2 | cytosol | 4.1.1.21 | ((S9M_RS12745 or S9M_RS15255) and S9M_RS12750) or (S9M_RS12745 or S9M_RS15255) or S9M_RS12750 | -
Adenosine Deaminase | Adenosine + H2O + H+ => Inosine + Ammonium | cytosol | 3.5.4.4 | S9M_RS04830 | -
Purine-Nucleoside Phosphorylase (Inosine) | Inosine + phosphate <=> Hypoxanthine + alpha-D-Ribose 1-phosphate | cytosol | 2.4.2.1, 2.4.2.15 | S9M_RS04890 or S9M_RS04895 | -
Purine-Nucleoside Phosphorylase (Deoxyinosine) | Deoxyinosine + phosphate <=> 2-Deoxy-D-ribose 1-phosphate + Hypoxanthine | cytosol | 2.4.2.1, 2.4.2.4 | S9M_RS04890 or S9M_RS04895 | -
Purine-Nucleoside Phosphorylase (Deoxyadenosine) | 2-deoxyadenosine + phosphate <=> 2-Deoxy-D-ribose 1-phosphate + Adenine | cytosol | 2.4.2.1 | S9M_RS04895 or S9M_RS04890 | -
Purine-Nucleoside Phosphorylase (Deoxyguanosine) | Deoxyguanosine + phosphate <=> 2-Deoxy-D-ribose 1-phosphate + Guanine | cytosol | 2.4.2.1, 2.4.2.4 | S9M_RS04890 or S9M_RS04895 | -
Purine-Nucleoside Phosphorylase (Guanosine) | Guanosine + phosphate <=> Guanine + alpha-D-Ribose 1-phosphate | cytosol | 2.4.2.1, 2.4.2.15 | S9M_RS04895 or S9M_RS04890 | -
adenosine hydrolase | Adenosine + H2O => Adenine + D-ribose | cytosol | 3.2.2.8 | S9M_RS13370 | -
allantoinase | Allantoin + H2O => allantoate + H+ | cytosol | 3.5.2.5 | S9M_RS19125 | -
5-Nucleotidase (IMP) | H2O + IMP => Inosine + phosphate | cytosol | 3.1.3.5, 3.1.3.99 | S9M_RS04515 | -
xanthine phosphoribosyltransferase | 5-Phospho-alpha-D-ribose 1-diphosphate + Xanthine => Diphosphate + Xanthosine 5-phosphate | cytosol | 2.4.2.22, 2.4.2.8 | S9M_RS05250 or S9M_RS15270 | -
Xanthine:NAD+ Oxidoreductase | H2O + NAD+ + Xanthine => H+ + NADH + Urate | cytosol | 1.17.1.4 | S9M_RS16055 and S9M_RS16055 and unknown gene | -

Genes: S9M_RS12745, S9M_RS15255, S9M_RS12750, S9M_RS04830, S9M_RS13370, S9M_RS19125, S9M_RS04515, S9M_RS04895, S9M_RS04890, S9M_RS05250, S9M_RS15270, S9M_RS16055

Subsystem: Purine catabolism